Limonene and pinene degradation in Sphingomonas phyllosphaerae
Subsystem of Sphingomonas_phyllosphaerae_5_2_SEED_model (roschlec/phdproject), a genome-scale metabolic model of Sphingomonas phyllosphaerae. It holds 3 reactions and 2 genes.
The model file names no subsystems; reactions are grouped by the subsystem or pathway that their identifiers have in BiGG, VMH, KEGG or MetaCyc, so a group may be only a fragment of its pathway.

reaction | equation | compartment | EC | gene rule | PMID
trans-2-Methyl-5-isopropylhexa-2,5-dienal dehydrogenase | H2O + NAD + trans-2-Methyl-5-isopropylhexa-2,5-dienal <=> NADH + 2 H+ + trans-2-Methyl-5-isopropylhexa-2,5-dienoic acid | cytosol_0 | 1.2.1.- | fig|6666666.260994.peg.1651 | -
cis-2-Methyl-5-isopropylhexa-2,5-dienal dehydrogenase | H2O + NAD + cis-2-Methyl-5-isopropylhexa-2,5-dienal <=> NADH + 2 H+ + cis-2-Methyl-5-isopropylhexa-2,5-dienoic acid | cytosol_0 | 1.2.1.- | fig|6666666.260994.peg.1651 | -
3-Isopropylbut-3-enoyl-CoA thioesterase | H2O + 3-Isopropylbut-3-enoyl-CoA <=> CoA + 2 H+ + 3-Isopropylbut-3-enoic acid | cytosol_0 | 3.1.2.- | fig|6666666.260994.peg.1187 | -

Genes: fig|6666666.260994.peg.1651, fig|6666666.260994.peg.1187